Pathway: Pyruvate metabolism - Helicobacter pylori oki154
KEGG pathway hpye00620
Organism: Helicobacter pylori oki154 (Prokaryotes > Bacteria > Campylobacterota > Helicobacter)
The steps and any description are KEGG's general ones. This genome's genes are matched to them by orthology.
Class: Metabolism > Carbohydrate metabolism

[Phosphate acetyltransferase-acetate kinase pathway, acetyl-CoA => acetate (module M00579, complete in this genome)]
(1) Acetyl-CoA <=> Acetyl phosphate. Acetyl-CoA + Orthophosphate <=> CoA + Acetyl phosphate (R00230, EC 2.3.1.8). Catalysed by phosphate acetyltransferase: HPOKI154_04605.
(2) Acetyl phosphate <=> Acetate. ATP + Acetate <=> ADP + Acetyl phosphate (R00315, EC 2.7.2.1). Catalysed by acetate kinase: HPOKI154_04600.

[Further reactions]
- Pyruvate <=> Acetyl-CoA. 2 Reduced ferredoxin + Acetyl-CoA + CO2 + 2 H+ <=> 2 Oxidized ferredoxin + Pyruvate + CoA (R01196, EC 1.2.7.1, 1.2.7.11). Catalysed by pyruvate ferredoxin oxidoreductase alpha subunit: porA (HPOKI154_05530); pyruvate ferredoxin oxidoreductase beta subunit: HPOKI154_05535; pyruvate ferredoxin oxidoreductase delta subunit: porD (HPOKI154_05525); pyruvate ferredoxin oxidoreductase gamma subunit: porC (HPOKI154_05520); 2-oxoglutarate/2-oxoacid ferredoxin oxidoreductase subunit alpha: HPOKI154_03025; 2-oxoglutarate/2-oxoacid ferredoxin oxidoreductase subunit beta: HPOKI154_03030.
- Pyruvate <=> Acetyl-CoA. Pyruvate + CoA + Oxidized flavodoxin <=> Acetyl-CoA + CO2 + Reduced flavodoxin (R10866, EC 1.2.8.1). Catalysed by pyruvate synthase (flavodoxin) subunit C: porC; pyruvate synthase (flavodoxin) subunit D: porD.
- Pyruvate <=> Phosphoenolpyruvate. ATP + Pyruvate + H2O <=> AMP + Phosphoenolpyruvate + Orthophosphate (R00199, EC 2.7.9.2). Catalysed by pyruvate, water dikinase: HPOKI154_00680.
- Acetyl-CoA => Acetoacetyl-CoA. 2 Acetyl-CoA <=> CoA + Acetoacetyl-CoA (R00238, EC 2.3.1.9). Catalysed by acetyl-CoA C-acetyltransferase: HPOKI154_03515.
- Acetyl-CoA => Malonyl-CoA. ATP + Acetyl-CoA + HCO3- <=> ADP + Orthophosphate + Malonyl-CoA (R00742, EC 6.4.1.2). Catalysed by acetyl-CoA carboxylase, biotin carboxylase subunit: HPOKI154_05390; acetyl-CoA carboxylase carboxyl transferase subunit alpha: HPOKI154_02860; acetyl-CoA carboxylase carboxyl transferase subunit beta: HPOKI154_04845; acetyl-CoA carboxylase biotin carboxyl carrier protein: HPOKI154_05385.
- (R)-Lactate => Pyruvate. (R)-Lactate + Acceptor <=> Pyruvate + Reduced acceptor (R00297, EC 1.1.99.6). Catalysed by D-lactate dehydrogenase: HPOKI154_06150.
- (S)-Malate <=> Fumarate. (S)-Malate <=> Fumarate + H2O (R01082, EC 4.2.1.2). Catalysed by fumarate hydratase, class II: fumC (HPOKI154_06710).
- Fumarate => Succinate. Quinone + Succinate <=> Hydroquinone + Fumarate (R02164, EC 1.3.5.1). Catalysed by succinate dehydrogenase flavoprotein subunit: HPOKI154_01035; succinate dehydrogenase iron-sulfur subunit: frdB (HPOKI154_01030); succinate dehydrogenase subunit C: HPOKI154_01040.
- (S)-Malate <=> Oxaloacetate. (S)-Malate + FAD <=> Oxaloacetate + FADH2 (R01257, EC 1.1.5.4). Catalysed by malate dehydrogenase (quinone): HPOKI154_00510.
- Ethanol <=> Acetaldehyde. Ethanol + NADP+ <=> Acetaldehyde + NADPH + H+ (R00746, EC 1.1.1.2). Catalysed by alcohol dehydrogenase (NADP+): HPOKI154_05495.
- (R)-S-Lactoylglutathione => (R)-Lactate. (R)-S-Lactoylglutathione + H2O <=> Glutathione + (R)-Lactate (R01736, EC 3.1.2.6). Catalysed by hydroxyacylglutathione hydrolase: HPOKI154_04135.

[Compounds on the reference map, across all species]
Pyruvate; Acetyl-CoA; Acetate; Oxaloacetate; Succinate; Formate; Thiamin diphosphate; Phosphoenolpyruvate; Malonyl-CoA; Acetaldehyde; Fumarate; (S)-Malate; (S)-Lactate; Acetyl phosphate; (R)-Lactate; Acetoacetyl-CoA; (S)-Lactaldehyde; Ethanol; Methylglyoxal; (R)-Lactaldehyde; (R)-2-Hydroxybutane-1,2,4-tricarboxylate; (R)-2-Ethylmalate; alpha-Isopropylmalate; Acetylenedicarboxylate; (R)-S-Lactoylglutathione; 2-Hydroxyethylenedicarboxylate; 2-(alpha-Hydroxyethyl)thiamine diphosphate; Acetyl adenylate; 2-Propylmalate; Enzyme N6-(lipoyl)lysine; Enzyme N6-(dihydrolipoyl)lysine; [Dihydrolipoyllysine-residue acetyltransferase] S-acetyldihydrolipoyllysine

[Modules complete in this genome]
- Phosphate acetyltransferase-acetate kinase pathway, acetyl-CoA => acetate (M00579)
- Pyruvate oxidation, pyruvate => acetyl-CoA (M00307)

[Related pathways]
- Glycolysis / Gluconeogenesis; Citrate cycle (TCA cycle); Fatty acid biosynthesis; Alanine, aspartate and glutamate metabolism; Glycine, serine and threonine metabolism; Valine, leucine and isoleucine biosynthesis; Lysine biosynthesis; Glyoxylate and dicarboxylate metabolism; Propanoate metabolism; Butanoate metabolism; Nicotinate and nicotinamide metabolism
